One subsystem of The Consensus Genome-Scale Metabolic Model of Yeast (hongzhonglu/digital_cell_course), a genome-scale metabolic model of Saccharomyces cerevisiae S288C: 10 reactions and 10 genes.

1. 2-dehydropantoate 2-reductase, EC 1.1.1.169
   2-dehydropantoate + H+ + NADPH → (R)-pantoate + NADP(+)  (cytoplasm)
   Genes: PAN5

2. pantothenate synthase, EC 6.3.2.1
   (R)-pantoate + ATP + beta-alanine → (R)-pantothenate + AMP + diphosphate + H+  (cytoplasm)
   Genes: PAN6

3. pantothenate kinase, EC 2.7.1.33
   (R)-pantothenate + ATP → (R)-4'-phosphopantothenic acid + ADP + H+  (cytoplasm)
   Genes: CAB1

4. phosphopantothenate-cysteine ligase, EC 6.3.2.5
   (R)-4'-phosphopantothenic acid + CTP + L-cysteine → CMP + diphosphate + H+ + N-[(R)-4-phosphonopantothenoyl]-L-cysteine  (cytoplasm)
   Genes: CAB2

5. phosphopantothenoylcysteine decarboxylase, EC 4.1.1.36
   H+ + N-[(R)-4-phosphonopantothenoyl]-L-cysteine → CO2 + pantetheine 4'-phosphate  (cytoplasm)
   Genes: CAB3 and SIS2 and VHS3

6. pantetheine-phosphate adenylyltransferase, EC 2.7.7.3
   ATP + H+ + pantetheine 4'-phosphate → 3'-dephospho-CoA + diphosphate  (cytoplasm)
   Genes: CAB4
   Evidence: PMID 19266201

7. dephospho-CoA kinase
   3'-dephospho-CoA + ATP → ADP + CoA + H+  (cytoplasm)
   Genes: CAB5

8. 3-methyl-2-oxobutanoate hydroxymethyltransferase, EC 2.1.2.11
   3-methyl-2-oxobutanoate + 5,10-methylenetetrahydrofolate + H2O → 2-dehydropantoate + THF  (mitochondrion)
   Genes: ECM31

9. panthetheine-phosphate adenylyltransferase
   ATP + H+ + pantetheine 4'-phosphate → 3'-dephospho-CoA + diphosphate  (mitochondrion)

10. dephospho-CoA kinase, EC 2.7.1.24
   3'-dephospho-CoA + ATP → ADP + CoA + H+  (mitochondrion)
   Genes: CAB5

Subsystem: Pantothenate and coa biosynthesis